# Cardiolipin Biosynthesis CL(18:1(9Z)/16:0/20:3(11Z,14Z,17Z)/22:6(4Z,7Z,10Z,13Z,16Z,19Z)) (SMP0652043)

Organism: Rattus norvegicus
Category: Metabolite Pathway / Metabolic

## Description
Cardiolipin (CL) is an important component of the inner mitochondrial membrane where it constitutes about 20% of the total lipid composition. It is essential for the optimal function of numerous enzymes that are involved in mitochondrial energy metabolism (Wikipedia). Cardiolipin biosynthesis occurs mainly in the mitochondria, but there also exists an alternative synthesis route for CDP-diacylglycerol that takes place in the endoplasmic reticulum. This second route may supplement this pathway. All membrane-localized enzymes are coloured dark green in the image. First, dihydroxyacetone phosphate (or glycerone phosphate) from glycolysis is used by the cytosolic enzyme glycerol-3-phosphate dehydrogenase [NAD(+)] to synthesize sn-glycerol 3-phosphate. Second, the mitochondrial outer membrane enzyme glycerol-3-phosphate acyltransferase esterifies an acyl-group to the sn-1 position of sn-glycerol 3-phosphate to form 1-acyl-sn-glycerol 3-phosphate (lysophosphatidic acid or LPA). Third, the enzyme 1-acyl-sn-glycerol-3-phosphate acyltransferase converts LPA into phosphatidic acid (PA or 1,2-diacyl-sn-glycerol 3-phosphate) by esterifying an acyl-group to the sn-2 position of the glycerol backbone. PA is then transferred to the inner mitochondrial membrane to continue cardiolipin synthesis. Fourth, magnesium-dependent phosphatidate cytidylyltransferase catalyzes the conversion of PA into CDP-diacylglycerol. Fifth, CDP-diacylglycerol--glycerol-3-phosphate 3-phosphatidyltransferase synthesizes phosphatidylglycerophosphate (PGP). Sixth, phosphatidylglycerophosphatase and protein-tyrosine phosphatase dephosphorylates PGP to form phosphatidylglycerol (PG). Last, cardiolipin synthase catalyzes the synthesis of cardiolipin by transferring a phosphatidyl group from a second CDP-diacylglycerol to PG. It requires a divalent metal cation cofactor.

## References
PMID 15057822, PMID 22673903, PMID 15489334, PMID 15632090